One subsystem of AGORA2 Enterobacter cloacae EcWSU1, a genome-scale metabolic model of Enterobacter cloacae EcWSU1, version 2.01: 14 reactions and 8 genes.

1. 1-deoxy-D-xylulose 5-phosphate synthase, EC 4.1.3.37
   Glyceraldehyde 3-phosphate + H+ + Pyruvate -> CO2 + 1-deoxy-D-xylulose 5-phosphate  (cytosol)
   Genes: 1045856.3.911.peg

2. 1-deoxy-D-xylulose reductoisomerase, reversible, EC 1.1.1.267
   1-deoxy-D-xylulose 5-phosphate + H+ + NADPH <-> 2-C-methyl-D-erythritol 4-phosphate + NADP+  (cytosol)
   Genes: g.23417.CDS.377

3. 2-C-methyl-D-erythritol 4-phosphate cytidylyltransferase, EC 2.7.7.60
   2-C-methyl-D-erythritol 4-phosphate + CTP + H+ -> 4-(cytidine 5-diphospho)-2-C-methyl-D-erythritol + Diphosphate  (cytosol)
   Genes: g.23417.CDS.3971

4. 4-(cytidine 5-diphospho)-2-C-methyl-D-erythritol kinase, EC 2.7.1.148
   4-(cytidine 5-diphospho)-2-C-methyl-D-erythritol + ATP -> 2-phospho-4-(cytidine 5-diphospho)-2-C-methyl-D-erythritol + ADP + H+  (cytosol)
   Genes: g.23417.CDS.2739

5. 2-C-methyl-D-erythritol 2,4-cyclodiphosphate synthase, EC 4.6.1.12
   2-phospho-4-(cytidine 5-diphospho)-2-C-methyl-D-erythritol -> 2-C-methyl-D-erythritol 2,4-cyclodiphosphate + CMP  (cytosol)
   Genes: g.23417.CDS.3005

6. 2C-methyl-D-erythritol 2,4 cyclodiphosphate dehydratase, EC 1.17.7.1
   2-C-methyl-D-erythritol 2,4-cyclodiphosphate + NADH -> 1-hydroxy-2-methyl-2-(E)-butenyl 4-diphosphate + H2O + NAD+  (cytosol)
   Genes: g.23417.CDS.3146

7. 1-hydroxy-2-methyl-2-(E)-butenyl 4-diphosphate reductase (dmpp), EC 1.17.1.2
   1-hydroxy-2-methyl-2-(E)-butenyl 4-diphosphate + H+ + NADH -> Dimethylallyl diphosphate + H2O + NAD+  (cytosol)
   Genes: g.23417.CDS.502

8. 4-hydroxy-3-methylbut-2-enyl diphosphate reductase (NADP), reversible, EC 1.17.1.2
   1-hydroxy-2-methyl-2-(E)-butenyl 4-diphosphate + H+ + NADPH <-> Dimethylallyl diphosphate + H2O + NADP+  (cytosol)
   Genes: g.23417.CDS.502

9. 1-hydroxy-2-methyl-2-(E)-butenyl 4-diphosphate reductase (ipdp), EC 1.17.1.2
   1-hydroxy-2-methyl-2-(E)-butenyl 4-diphosphate + H+ + NADH -> H2O + Isopentenyl diphosphate + NAD+  (cytosol)
   Genes: g.23417.CDS.502

10. geranylgeranyltranstransferase, EC 2.5.1.81
   2-trans,6-trans,10-trans-geranylgeranyl diphosphate(3-) + Isopentenyl diphosphate -> all-trans-Pentaprenyl diphosphate + Diphosphate  (cytosol)
   Genes: g.23417.CDS.3654

11. trans-pentaprenyltranstransferase, EC 2.5.1.90
   Isopentenyl diphosphate + all-trans-Pentaprenyl diphosphate -> all-trans-Hexaprenyl diphosphate + Diphosphate  (cytosol)
   Genes: g.23417.CDS.3654

12. trans-hexaprenyltranstransferase, EC 2.5.1.30
   all-trans-Hexaprenyl diphosphate + Isopentenyl diphosphate -> all-trans-Heptaprenyl diphosphate + Diphosphate  (cytosol)
   Genes: g.23417.CDS.3654

13. all-trans-Heptaprenyltransferase, EC 2.5.1.90
   all-trans-Heptaprenyl diphosphate + Isopentenyl diphosphate -> all-trans-Octaprenyl diphosphate + Diphosphate  (cytosol)
   Genes: g.23417.CDS.3654

14. isopentenyl-diphosphateNAD(P)+ oxidoreductase, EC 1.17.1.2
   1-hydroxy-2-methyl-2-(E)-butenyl 4-diphosphate + H+ + NADPH -> H2O + Isopentenyl diphosphate + NADP+  (cytosol)
   Genes: g.23417.CDS.502

Subsystem: Terpenoid backbone biosynthesis